Cholesterol metabolism in Escherichia coli P0302308 12
Subsystem of AGORA2 Escherichia coli P0302308 12, a genome-scale metabolic model of Escherichia coli P0302308 12, version 2.01. It holds 4 reactions and 3 genes.

1. Dimethylallyltranstransferase, EC 2.5.1.1
   Dimethylallyl diphosphate + Isopentenyl diphosphate => Geranyl diphosphate + Diphosphate  (cytosol)
   Genes: unknown gene and ECP030230812_RS07685 and ECP030230812_RS21645 and unknown gene

2. Geranyltranstransferase, EC 2.5.1.10
   Geranyl diphosphate + Isopentenyl diphosphate => Farnesyl diphosphate + Diphosphate  (cytosol)
   Genes: unknown genes and ECP030230812_RS07685 and ECP030230812_RS21645

3. Farnesyltranstransferase, EC 2.5.1.29
   Farnesyl diphosphate + Isopentenyl diphosphate => 2-trans,6-trans,10-trans-geranylgeranyl diphosphate(3-) + Diphosphate  (cytosol)
   Genes: ECP030230812_RS07685

4. Farnesyltranstransferase (Trans, Trans, Cis-Geranylgeranyl Diphosphate-Generating), EC 2.5.1.-
   Farnesyl diphosphate + Isopentenyl diphosphate => Diphosphate + trans,trans,cis-Geranylgeranyl diphosphate  (cytosol)
   Genes: ECP030230812_RS23185

Genes: ECP030230812_RS07685, ECP030230812_RS21645, ECP030230812_RS23185